Roseibacterium-elongatum (paromita98/RECONSTRUCTION-OF-GENOME-SCALE-METABOLIC-MODEL): lipid IVA biosynthesis (H. pylori)
Organism: Roseicyclus elongatus
6 reactions and 3 genes.

1. (R)-3-Hydroxytetradecanoly-[acyl-carrier-protein]:UDP-N-acetyl-glucosamine 3-O-(3-hydroxytetradecanoyl)transferase (rxn06729_c0), EC 2.3.1.129
   UDP-N-acetylglucosamine + HMA -> UDP-3-O-(beta-hydroxymyristoyl)-N-acetylglucosamine + ACP  (cytosol)
   Genes: NZ_CP004372_1_2600964_2601746

2. UDP-3-O-[(3R)-3-hydroxymyristoyl]-N-acetylglucosamine amidohydrolase (rxn03146_c0), EC 3.5.1.108
   H2O + UDP-3-O-(beta-hydroxymyristoyl)-N-acetylglucosamine <-> Acetate + UDP-3-O-(beta-hydroxymyristoyl)-D-glucosamine  (cytosol)
   Genes: NZ_CP004372_1_3288502_3287651

3. (3R)-3-hydroxymyristoyl-[acyl-carrier protein]:UDP-3-O-[(3R)-3-hydroxymyristoyl]-alpha-D-glucosamine N-acetyltransferase (rxn06723_c0), EC 2.3.1.191
   UDP-3-O-(beta-hydroxymyristoyl)-D-glucosamine + HMA -> H+ + UDP-2,3-bis(3-hydroxytetradecanoyl)glucosamine + ACP  (cytosol)

4. UDP-2,3-bis[(3R)-3-hydroxymyristoyl]-alpha-D-glucosamine 2,3-bis[(3R)-3-hydroxymyristoyl]-beta-D-glucosaminyl 1-phosphate phosphohydrolase (rxn03130_c0), EC 3.6.1.54
   H2O + UDP-2,3-bis(3-hydroxytetradecanoyl)glucosamine -> 2 H+ + UMP + Lipid X  (cytosol)

5. UDP-2,3-bis(3-hydroxytetradecanoyl)glucosamine:2,3-bis-(3-hydroxytetradecanoyl)-alpha-D-glucosaminyl-1-phosphate 2,3-bis(3-hydroxytetradecanoyl)-glucosaminyltransferase (rxn03159_c0), EC 2.4.1.182
   UDP-2,3-bis(3-hydroxytetradecanoyl)glucosamine + Lipid X <-> UDP + Lipid A disaccharide  (cytosol)

6. ATP:2,3,2',3'-tetrakis(3-hydroxytetradecanoyl)-D-glucosaminyl-beta-D-1,6-glucosaminyl-alpha-phosphate 4-O'-phosphotransferase (rxn03181_c0), EC 2.7.1.130
   ATP + Lipid A disaccharide -> H+ + ADP + Lipid IV(A)  (cytosol)
   Genes: NZ_CP004372_1_840692_841669